Model Exported from COBRA Toolbox (emilpaulitz/PCM): MetaCyc:L-lysine biosynthesis VI
Organism: Arabidopsis thaliana
6 reactions and 5 genes.

reaction | equation | compartment | EC | gene rule | PMID
ATP:L-aspartate 4-phosphotransferase | Adenosine 5-triphosphate + Aspartate -> Adenosine 5-diphosphate + Aspartyl-4-phosphate | chloroplast | 2.7.2.4 | LOC100835243 or LOC100835465 or lcl_NC_016132.3_prot_XP_003564987.1_8052 | -
L-Aspartate-4-semialdehyde:NADP+ oxidoreductase (phosphorylating) | Nicotinamide adenine dinucleotide phosphate + Orthophosphate + Aspartate 4-semialdehyde <-> Nicotinamide adenine dinucleotide phosphate - reduced + H+, proton + Aspartyl-4-phosphate | chloroplast | 1.2.1.11 | - | -
LL-2,6-diaminoheptanedioate:2-oxoglutarate aminotransferase | alpha-Ketoglutarate, 2-Oxoglutarate + Diaminopimelate <-> H2O, water + Glutamate + H+, proton + 2,3,4,5-Tetrahydrodipicolinate | chloroplast | 2.6.1.83 | - | -
DAP decarboxylase | H+, proton + meso-Diaminopimelate -> CO2, carbon dioxide + Lysine | chloroplast | 4.1.1.20 | lcl_NC_016133.3_prot_XP_003573060.2_1653 | -
LL-2,6-Diaminoheptanedioate 2-epimerase | Diaminopimelate <-> meso-Diaminopimelate | chloroplast | 5.1.1.7 | LOC100842496 | -
Tetrahydrodipicolinate synthase | Pyruvate + Aspartate 4-semialdehyde -> H2O, water + H+, proton + (2S,4S)-4-Hydroxy-2,3,4,5-tetrahydrodipicolinate | chloroplast | 4.3.3.7 | - | -